blankName (saracardoso/Metabolic_Models): Fatty acid biosynthesis (unsaturated)
Organism: Homo sapiens
32 reactions and 15 genes.

1. MAR02305, EC 2.3.1.199
   H+ + malonyl-CoA + oleoyl-CoA => 3-oxo-11-cis-eicosenoyl-CoA + CO2 + CoA  (cytosol)
   Genes: ELOVL5 or ELOVL1 or ELOVL4 or ELOVL3 or ELOVL7 or ELOVL6 or ELOVL2
   Evidence: PMID 10970790
   MetaNetX MNXR103830

2. MAR02307, EC 1.1.1.330
   3-oxo-11-cis-eicosenoyl-CoA + H+ + NADPH => 3(S)-hydroxy-11-cis-eicosenoyl-CoA + NADP+  (cytosol)
   Genes: HSD17B12
   Evidence: PMID 10970790
   MetaNetX MNXR103833

3. MAR02309, EC 4.2.1.134
   3(S)-hydroxy-11-cis-eicosenoyl-CoA => H2O + trans,cis-2,11-eicosadienoyl-CoA  (cytosol)
   Genes: HACD3 or HIGD2A or HACD1 or HACD4 or HACD2
   Evidence: PMID 10970790
   MetaNetX MNXR103834

4. MAR02311, EC 1.3.1.93
   H+ + NADPH + trans,cis-2,11-eicosadienoyl-CoA => (11Z)-eicosenoyl-CoA + NADP+  (cytosol)
   Genes: TECR or TECRL
   Evidence: PMID 10970790
   MetaNetX MNXR103835

5. MAR02315, EC 2.3.1.199
   (11Z)-eicosenoyl-CoA + H+ + malonyl-CoA => 3-oxo-13cis-docosenoyl-CoA + CO2 + CoA  (cytosol)
   Genes: ELOVL5 or ELOVL1 or ELOVL4 or ELOVL3 or ELOVL7 or ELOVL6 or ELOVL2
   Evidence: PMID 10970790
   MetaNetX MNXR103831

6. MAR02317, EC 1.1.1.330
   3-oxo-13cis-docosenoyl-CoA + H+ + NADPH => 3(S)-hydroxy-13-cis-docosenoyl-CoA + NADP+  (cytosol)
   Genes: HSD17B12
   Evidence: PMID 10970790
   MetaNetX MNXR103836

7. MAR02319, EC 4.2.1.134
   3(S)-hydroxy-13-cis-docosenoyl-CoA => H2O + trans,cis-2,13-docosadienoyl-CoA  (cytosol)
   Genes: HACD3 or HIGD2A or HACD1 or HACD4 or HACD2
   Evidence: PMID 10970790
   MetaNetX MNXR103837

8. MAR02321, EC 1.3.1.93
   H+ + NADPH + trans,cis-2,13-docosadienoyl-CoA => (13Z)-docosenoyl-CoA + NADP+  (cytosol)
   Genes: TECR or TECRL
   Evidence: PMID 10970790
   MetaNetX MNXR103838

9. MAR02324, EC 2.3.1.199
   (13Z)-docosenoyl-CoA + H+ + malonyl-CoA => 3-oxo-cis-15-tetracosaenoyl-CoA + CO2 + CoA  (cytosol)
   Genes: ELOVL5 or ELOVL1 or ELOVL4 or ELOVL3 or ELOVL7 or ELOVL6 or ELOVL2
   Evidence: PMID 10970790
   MetaNetX MNXR103832

10. MAR02326, EC 1.1.1.330
   3-oxo-cis-15-tetracosaenoyl-CoA + H+ + NADPH => 3(S)-hydroxy-cis-15-tetracosaenoyl-CoA + NADP+  (cytosol)
   Genes: HSD17B12
   Evidence: PMID 10970790
   MetaNetX MNXR103840

11. MAR02328, EC 4.2.1.134
   3(S)-hydroxy-cis-15-tetracosaenoyl-CoA => H2O + trans,cis-2,15-tetracosadienoyl-CoA  (cytosol)
   Genes: HACD3 or HIGD2A or HACD1 or HACD4 or HACD2
   Evidence: PMID 10970790
   MetaNetX MNXR103841

12. MAR02330, EC 1.3.1.93
   H+ + NADPH + trans,cis-2,15-tetracosadienoyl-CoA => (15Z)-tetracosenoyl-CoA + NADP+  (cytosol)
   Genes: TECR or TECRL
   Evidence: PMID 10970790
   MetaNetX MNXR103842

13. MAR02332, EC 2.3.1.199
   (15Z)-tetracosenoyl-CoA + H+ + malonyl-CoA => 3-oxo-hexacosenoyl-CoA + CO2 + CoA  (cytosol)
   Genes: ELOVL5 or ELOVL1 or ELOVL4 or ELOVL3 or ELOVL7 or ELOVL6 or ELOVL2
   Evidence: PMID 10970790

14. MAR02334, EC 1.1.1.330
   3-oxo-hexacosenoyl-CoA + H+ + NADPH => 3(S)-hydroxy-hexacosenoyl-CoA + NADP+  (cytosol)
   Genes: HSD17B12
   Evidence: PMID 10970790

15. MAR02336, EC 4.2.1.134
   3(S)-hydroxy-hexacosenoyl-CoA => H2O + trans,cis-2,17-hexacosadienoyl-CoA  (cytosol)
   Genes: HACD3 or HIGD2A or HACD1 or HACD4 or HACD2
   Evidence: PMID 10970790

16. MAR02338, EC 1.3.1.93
   H+ + NADPH + trans,cis-2,17-hexacosadienoyl-CoA => hexacosenoyl-CoA + NADP+  (cytosol)
   Genes: TECR or TECRL
   Evidence: PMID 10970790

17. MAR02342, EC 2.3.1.199
   cis-vaccenoyl-CoA + H+ + malonyl-CoA => 3-oxo-13-cis-eicosenoyl-CoA + CO2 + CoA  (cytosol)
   Genes: ELOVL5 or ELOVL1 or ELOVL4 or ELOVL3 or ELOVL7 or ELOVL6 or ELOVL2
   Evidence: PMID 10970790

18. MAR02343, EC 1.1.1.330
   3-oxo-13-cis-eicosenoyl-CoA + H+ + NADPH => 3(S)-hydroxy-13-cis-eicosenoyl-CoA + NADP+  (cytosol)
   Genes: HSD17B12
   Evidence: PMID 10970790

19. MAR02344, EC 4.2.1.134
   3(S)-hydroxy-13-cis-eicosenoyl-CoA => H2O + trans,cis-2,13-eicosadienoyl-CoA  (cytosol)
   Genes: HACD3 or HIGD2A or HACD1 or HACD4 or HACD2
   Evidence: PMID 10970790

20. MAR02345, EC 1.3.1.93
   H+ + NADPH + trans,cis-2,13-eicosadienoyl-CoA => (13Z)-eicosenoyl-CoA + NADP+  (cytosol)
   Genes: TECR or TECRL
   Evidence: PMID 10970790

21. MAR02347, EC 2.3.1.199
   (7Z)-octadecenoyl-CoA + H+ + malonyl-CoA => 3-oxo-9-cis-eicosenoyl-CoA + CO2 + CoA  (cytosol)
   Genes: ELOVL5 or ELOVL1 or ELOVL4 or ELOVL3 or ELOVL7 or ELOVL6 or ELOVL2
   Evidence: PMID 10970790

22. MAR02348, EC 1.1.1.330
   3-oxo-9-cis-eicosenoyl-CoA + H+ + NADPH => 3(S)-hydroxy-9-cis-eicosenoyl-CoA + NADP+  (cytosol)
   Genes: HSD17B12
   Evidence: PMID 10970790

23. MAR02349, EC 4.2.1.134
   3(S)-hydroxy-9-cis-eicosenoyl-CoA => H2O + trans,cis-2,9-eicosadienoyl-CoA  (cytosol)
   Genes: HACD3 or HIGD2A or HACD1 or HACD4 or HACD2
   Evidence: PMID 10970790

24. MAR02350, EC 1.3.1.93
   H+ + NADPH + trans,cis-2,9-eicosadienoyl-CoA => 9-eicosenoyl-CoA + NADP+  (cytosol)
   Genes: TECR or TECRL
   Evidence: PMID 10970790

25. MAR02353, EC 2.3.1.199
   9-eicosenoyl-CoA + H+ + malonyl-CoA => 3-oxo-11cis-docosenoyl-CoA + CO2 + CoA  (cytosol)
   Genes: ELOVL5 or ELOVL1 or ELOVL4 or ELOVL3 or ELOVL7 or ELOVL6 or ELOVL2
   Evidence: PMID 10970790

26. MAR02354, EC 1.1.1.330
   3-oxo-11cis-docosenoyl-CoA + H+ + NADPH => 3(S)-hydroxy-11-cis-docosenoyl-CoA + NADP+  (cytosol)
   Genes: HSD17B12
   Evidence: PMID 10970790

27. MAR02355, EC 4.2.1.134
   3(S)-hydroxy-11-cis-docosenoyl-CoA => H2O + trans,cis-2,11-docosadienoyl-CoA  (cytosol)
   Genes: HACD3 or HIGD2A or HACD1 or HACD4 or HACD2
   Evidence: PMID 10970790

28. MAR02356, EC 1.3.1.93
   H+ + NADPH + trans,cis-2,11-docosadienoyl-CoA => (11Z)-docosenoyl-CoA + NADP+  (cytosol)
   Genes: TECR or TECRL
   Evidence: PMID 10970790

29. MAR02361, EC 2.3.1.199
   (6Z,9Z)-octadecadienoyl-CoA + H+ + malonyl-CoA => 3-oxo-eicosadienoyl-CoA + CO2 + CoA  (cytosol)
   Genes: ELOVL5 or ELOVL1 or ELOVL4 or ELOVL3 or ELOVL7 or ELOVL6 or ELOVL2
   Evidence: PMID 10970790

30. MAR02362, EC 1.1.1.330
   3-oxo-eicosadienoyl-CoA + H+ + NADPH => 3(S)-hydroxy-3-oxo-eicosadienoyl-CoA + NADP+  (cytosol)
   Genes: HSD17B12
   Evidence: PMID 10970790

31. MAR02363, EC 4.2.1.134
   3(S)-hydroxy-3-oxo-eicosadienoyl-CoA => H2O + trans,cis-2,8,11-eicosatrienoyl-CoA  (cytosol)
   Genes: HACD3 or HIGD2A or HACD1 or HACD4 or HACD2
   Evidence: PMID 10970790

32. MAR02364, EC 1.3.1.93
   H+ + NADPH + trans,cis-2,8,11-eicosatrienoyl-CoA => (8Z,11Z)-eicosadienoyl-CoA + NADP+  (cytosol)
   Genes: TECR or TECRL
   Evidence: PMID 10970790